A KEGG organism pathway
Organism: Corynebacterium sp. NML98-0116 (Prokaryotes > Bacteria > Actinomycetota > Corynebacterium)
Genes are placed on KEGG's reference pathway by orthology. The organism may not use every step.
Only part of this genome's gene assignments is listed here.

Genes:
- BJP05_05860: DNA ligase (NAD(+)) LigA [K01972; EC 6.5.1.2]
- BJP05_03670: DNA polymerase III subunit alpha [K02337; EC 2.7.7.7]
- BJP05_10720: DNA polymerase III subunit beta [K02338; EC 2.7.7.7]
- BJP05_02620: DNA polymerase III subunit delta [K02340; EC 2.7.7.7]
- BJP05_09755: DNA polymerase III subunit delta' [K02341; EC 2.7.7.7]
- BJP05_03730: DNA polymerase III subunit epsilon [K02342; EC 2.7.7.7]
- BJP05_05865: DNA polymerase III subunit epsilon [K02342; EC 2.7.7.7]
- BJP05_09995: DNA polymerase III subunit epsilon [K02342; EC 2.7.7.7]
- BJP05_10030: DNA polymerase III subunit gamma\/tau [K02343; EC 2.7.7.7]
- BJP05_06755: exodeoxyribonuclease VII large subunit [K03601; EC 3.1.11.6]
- BJP05_06760: exodeoxyribonuclease VII small subunit [K03602; EC 3.1.11.6]
- BJP05_07260: ATP-dependent DNA helicase PcrA [K03657; EC 5.6.2.4]
- BJP05_07935: ATP-dependent DNA helicase [K03657; EC 5.6.2.4]
- BJP05_07950: DNA helicase II [K03657; EC 5.6.2.4]

The pathway described above: Mismatch repair - Corynebacterium sp. NML98-0116
KEGG pathway corn03430
Class: Genetic Information Processing > Replication and repair
